Cardiolipin Biosynthesis CL(a-13:0/i-20:0/i-18:0/a-21:0) (SMP0048053, PW048959)

Organism: Homo sapiens
Category: Disease

Description:
Cardiolipin (CL) is an important component of the inner mitochondrial membrane where it constitutes about 20% of the total lipid composition. It is essential for the optimal function of numerous enzymes that are involved in mitochondrial energy metabolism. (Wikipedia) Cardiolipin biosynthesis occurs mainly in the mitochondria, but there also exists an alternative synthesis route for CDP-diacylglycerol that takes place in the endoplasmic reticulum. This second route may supplement this pathway. All membrane-localized enzymes are coloured dark green in the image. First, dihydroxyacetone phosphate (or glycerone phosphate) from glycolysis is used by the cytosolic enzyme glycerol-3-phosphate dehydrogenase [NAD(+)] to synthesize sn-glycerol 3-phosphate. Second, the mitochondrial outer membrane enzyme glycerol-3-phosphate acyltransferase esterifies an acyl-group to the sn-1 position of sn-glycerol 3-phosphate to form 1-acyl-sn-glycerol 3-phosphate (lysophosphatidic acid or LPA). Third, the enzyme 1-acyl-sn-glycerol-3-phosphate acyltransferase converts LPA into phosphatidic acid (PA or 1,2-diacyl-sn-glycerol 3-phosphate) by esterifying an acyl-group to the sn-2 position of the glycerol backbone. PA is then transferred to the inner mitochondrial membrane to continue cardiolipin synthesis. Fourth, magnesium-dependent phosphatidate cytidylyltransferase catalyzes the conversion of PA into CDP-diacylglycerol. Fifth, CDP-diacylglycerol--glycerol-3-phosphate 3-phosphatidyltransferase synthesizes phosphatidylglycerophosphate (PGP). Sixth, phosphatidylglycerophosphatase and protein-tyrosine phosphatase dephosphorylates PGP to form phosphatidylglycerol (PG). Last, cardiolipin synthase catalyzes the synthesis of cardiolipin by transferring a phosphatidyl group from a second CDP-diacylglycerol to PG. It requires a divalent metal cation cofactor. Newly synthesized cardiolipins undergo remodeling, a process carried out by the enzyme tafazzin. A mutated tafazzin gene disrupts this post-synthetic remodeling and causes Barth syndrome (BTHS), an X-linked human disease (PMID: 16973164). BTHS patients seem to lack acyl specificity and consequently, many potential cardiolipin species can exist (PMID: 16226238).

Steps:
1. NADH + Dihydroxyacetone phosphate + Hydrogen Ion => NAD + Glycerol 3-phosphate; catalysed by Glycerol-3-phosphate dehydrogenase [NAD(+)], cytoplasmic (GPD1)
2. Anteisotridecanoyl-CoA + Glycerol 3-phosphate => Coenzyme A + LPA(a-13:0/0:0); catalysed by Glycerol-3-phosphate acyltransferase 1, mitochondrial (GPAM)
3. LPA(a-13:0/0:0) + Isoeicosanoyl-CoA => Coenzyme A + PA(a-13:0/i-20:0); catalysed by 1-acyl-sn-glycerol-3-phosphate acyltransferase epsilon (AGPAT5)
4. Cytidine triphosphate + PA(a-13:0/i-20:0) => CDP-DG(a-13:0/i-20:0) + Pyrophosphate; catalysed by Phosphatidate cytidylyltransferase 2 (CDS2); EC 2.7.7.41
5. CDP-DG(a-13:0/i-20:0) + Glycerol 3-phosphate => Cytidine monophosphate + PGP(a-13:0/i-20:0); catalysed by CDP-diacylglycerol--glycerol-3-phosphate 3-phosphatidyltransferase, mitochondrial (PGS1); EC 2.7.8.5
6. Water + PGP(a-13:0/i-20:0) => PG(a-13:0/i-20:0) + Phosphate; catalysed by Phosphatidylglycerophosphatase and protein-tyrosine phosphatase 1 (PTPMT1)
7. CDP-DG(i-18:0/a-21:0) + PG(a-13:0/i-20:0) => Cytidine monophosphate + CL(a-13:0/i-20:0/i-18:0/a-21:0); catalysed by Cardiolipin synthase (CRLS1)

Linked pathways:
Glycolysis via Dihydroxyacetone phosphate

Proteins:
Phosphatidate cytidylyltransferase 2 (CDS2, O95674); Cardiolipin synthase (CRLS1, Q9UJA2); CDP-diacylglycerol--glycerol-3-phosphate 3-phosphatidyltransferase, mitochondrial (PGS1, Q32NB8); Glycerol-3-phosphate acyltransferase 1, mitochondrial (GPAM, Q9HCL2); Glycerol-3-phosphate dehydrogenase [NAD(+)], cytoplasmic (GPD1, P21695); Phosphatidylglycerophosphatase and protein-tyrosine phosphatase 1 (PTPMT1, Q8WUK0); 1-acyl-sn-glycerol-3-phosphate acyltransferase epsilon (AGPAT5, Q9NUQ2)

Metabolites:
Anteisotridecanoyl-CoA; CDP-DG(a-13:0/i-20:0); CDP-DG(i-18:0/a-21:0); CL(a-13:0/i-20:0/i-18:0/a-21:0); Coenzyme A; Cytidine monophosphate; Cytidine triphosphate; Dihydroxyacetone phosphate; Glycerol 3-phosphate; Hydrogen Ion; Isoeicosanoyl-CoA; LPA(a-13:0/0:0); NAD; NADH; PA(a-13:0/i-20:0); PG(a-13:0/i-20:0); PGP(a-13:0/i-20:0); Phosphate; Pyrophosphate; Water

References:
PMID 16678169, PMID 21173190, PMID 22409430, PMID 18238778, PMID 16460752, PMID 24549054, PMID 7772607, PMID 14702039, PMID 17974005